Reactions with no subsystem in Desulfitobacterium hafniense DCB 2
Subsystem of EMBL GEMs Desulfitobacterium hafniense DCB 2, a genome-scale metabolic model of Desulfitobacterium hafniense DCB 2. It holds 19 reactions and 20 genes.

reaction | equation | compartment | EC | gene rule | PMID
Alcohol dehydrogenase (propanol) | NAD+ + 1-Propanol <-> H+ + NADH + Propanal | cytosol | 1.1.1.202 | WP_011459150.1 | -
Arsenate reductase (thioredoxin) | Arsenate + Reduced thioredoxin -> Arsenite + H2O + Oxidized thioredoxin | cytosol | 1.20.4.4 | WP_015943282.1 | -
Cysteine transaminase irreversible | L-Glutamate + Mercaptopyruvate -> 2-Oxoglutarate + L-Cysteine | cytosol | 2.6.1.3 | - | -
Cysteine lyase (nadph) | L-Cysteine + H+ + NADPH -> L-Alanine + Hydrogen sulfide + NADP+ | cytosol | - | WP_015943164.1 | -
Biomass reaction | 0.000215957 10-Formyltetrahydrofolate + 0.497466 L-Alanine + 0.000215957 S-Adenosyl-L-methionine + 0.286451 L-Arginine + 0.233442 L-Asparagine + 0.233442 L-Aspartate + 52.4155 ATP + 0.00504062 Calcium + 0.00504062 Chloride + 0.000557809 CoA + 9.68419e-05 Co2+ + 0.129292 CTP + 0.000686609 Cu2+ + 0.0886878 L-Cysteine + 0.0253397 DATP + 0.0261638 DCTP + 0.0261638 DGTP + 0.0253397 DTTP + 0.000215957 FAD + 0.00650293 Fe2+ + 0.00756142 Fe3+ + 0.254849 L-Glutamine + 0.254849 L-Glutamate + 0.59329 Glycine + 0.208303 GTP + 47.0666 H2O + 0.0917461 L-Histidine + 0.281354 L-Isoleucine + 0.189029 Potassium + 0.436303 L-Leucine + 0.332324 L-Lysine + 0.148832 L-Methionine + 0.00840103 Magnesium + 0.000215957 5,10-Methylenetetrahydrofolate + 0.000669178 Mn2+ + 9.68419e-05 Menaquinol 8 + 0.00177318 NAD+ + 0.000432883 NADP+ + 0.179414 L-Phenylalanine + 0.214074 L-Proline + 0.000215957 Pyridoxal 5'-phosphate + 0.000215957 Riboflavin + 0.208977 L-Serine + 0.004201 Sulfate + 0.000215957 5,6,7,8-Tetrahydrofolate + 0.000215957 Thiamine diphosphate + 0.245675 L-Threonine + 0.0550478 L-Tryptophan + 0.133541 L-Tyrosine + 0.0968419 Undecaprenyl-diphospho-N-acetylmuramoyl-(N-acetylglucosamine)-L-ala-D-glu-meso-2,6-diaminopimeloyl-D-ala-D-ala + 0.139553 UTP + 0.409798 L-Valine + 0.000330231 Zinc -> 52.2462 ADP + 52.2462 H+ + 52.242 Phosphate + 0.749462 Diphosphate | cytosol | - | - | -
Cystathionine b synthase | L-Homocysteine + L-Serine -> H2O + L Cystathionine | cytosol | - | - | -
Cystathionine g lyase | H2O + L Cystathionine -> 2-Oxobutanoate + L-Cysteine + Ammonium | cytosol | - | WP_015943398.1 | -
3 hydroxyacyl CoA dehydratase  3 hydroxydodecanoyl CoA | (S)-3-Hydroxydodecanoyl-CoA <-> H2O + Trans Dodec 2 enoyl CoA | cytosol | - | WP_015944700.1 | -
3 hydroxyacyl CoA dehydrogenase  acetoacetyl CoA | Acetoacetyl-CoA + H+ + NADH <-> NAD+ + S 3 Hydroxybutyryl CoA | cytosol | - | WP_005816050.1 or WP_015945288.1 | -
3 hydroxyacyl CoA dehydratase  3 hydroxybutanoyl CoA | S 3 Hydroxybutyryl CoA <-> Crotonoyl-CoA + H2O | cytosol | - | WP_015944700.1 | -
HOPNTAL3 | 4-Hydroxy-2-oxopentanoate -> Acetaldehyde + Pyruvate | cytosol | 4.1.3.39 | WP_015943316.1 | -
Pyruvate synthase | CoA + Pyruvate + Ferredoxin (oxidized form 4:2) <-> Acetyl-CoA + CO2 + H+ + Ferredoxin (reduced form 4:2) | cytosol | - | WP_011458899.1 or WP_011462210.1 | -
Ferredoxin : nadp reductase | H+ + NADH + 2 NADP+ + Ferredoxin (reduced form 4:2) -> NAD+ + 2 NADPH + Ferredoxin (oxidized form 4:2) | cytosol | - | WP_005810925.1 | -
Oxygen Independent coproporphyrinogen-III oxidase | 2 S-Adenosyl-L-methionine + Coproporphyrinogen III + 2 NADPH + 2 Ferredoxin (oxidized form 4:2) -> 2 CO2 + 2 5'-Deoxyadenosine + 2 H+ + 2 L-Methionine + 2 NADP+ + Protoporphyrinogen IX + 2 Ferredoxin (reduced form 4:2) | cytosol | - | WP_015945159.1 | -
Nitrogenase | 16 ATP + 16 H2O + 4 Ferredoxin (reduced form 4:2) + Nitrogen -> 16 ADP + 6 H+ + H2 + 2 Ammonium + 16 Phosphate + 4 Ferredoxin (oxidized form 4:2) | cytosol | - | WP_015943375.1 and WP_015943376.1 and WP_015943377.1 | -
IMP cyclohydrolase | 5-Formamido-1-(5-phospho-D-ribosyl)imidazole-4-carboxamide -> H2O + IMP | cytosol | 3.5.4.10 | WP_005817232.1 | -
Acetohydroxy acid isomeroreductase | (S)-2-Acetolactate + H+ + NADPH -> (R)-2,3-Dihydroxy-3-methylbutanoate + NADP+ | cytosol | 1.1.1.86 | WP_005816729.1 | -
Phosphoglycerate kinase | 3-Phospho-D-glyceroyl phosphate + ADP <-> 3-Phospho-D-glycerate + ATP | cytosol | - | WP_015945417.1 | -
Phosphoglycerate mutase | 3-Phospho-D-glycerate <-> D-Glycerate 2-phosphate | cytosol | 5.4.2.12 | WP_015942637.1 or WP_015945415.1 | -